One subsystem of EMBL GEMs Streptococcus mutans UA159, a genome-scale metabolic model of Streptococcus mutans UA159: 3 reactions and 2 genes.
The model file names no subsystems; reactions are grouped by the subsystem or pathway that their identifiers have in BiGG, VMH, KEGG or MetaCyc, so a group may be only a fragment of its pathway.

- Dihydroneopterin => Glycolaldehyde + 2 Amino 4 hydroxy 6 hydroxymethyl 7 8 dihydropteridine in the cytosol. Dihydroneopterin aldolase, encoded by NP_721367.1.
- 4-Aminobenzoate + 2 Amino 4 hydroxy 6 hydroxymethyl 7 8 dihydropteridine => Dihydropteroate + H2O in the cytosol. Dihydropteroate synthase, encoded by NP_721366.1.
- Chorismate + Ammonium => 4-amino-4-deoxychorismate + H2O in the cytosol. PABB (EC 2.6.1.85), no gene assigned.

Subsystem: Folate biosynthesis